Transport [c, n] in Saccharomyces cerevisiae S288C
Subsystem of The Consensus Genome-Scale Metabolic Model of Yeast (hongzhonglu/digital_cell_course), a genome-scale metabolic model of Saccharomyces cerevisiae S288C. It holds 49 reactions.

1. 1D-myo-inositol 1,3,4,5,6-pentakisphosphate diffusion (r_1560)
   myo-inositol 1,3,4,5,6-pentakisphosphate [cytoplasm] ⇌ myo-inositol 1,3,4,5,6-pentakisphosphate [nucleus]

2. 2-oxoglutarate transport (r_1587)
   2-oxoglutarate [cytoplasm] ⇌ 2-oxoglutarate [nucleus]

3. acetate transport (r_1635)
   acetate [cytoplasm] ⇌ acetate [nucleus]

4. acetyl-CoA transport (r_1637)
   acetyl-CoA [cytoplasm] ⇌ acetyl-CoA [nucleus]

5. ADP transport (r_1644)
   ADP [cytoplasm] ⇌ ADP [nucleus]

6. AMP transport (r_1656)
   AMP [nucleus] ⇌ AMP [cytoplasm]

7. ATP diffusion (r_1660)
   ATP [cytoplasm] ⇌ ATP [nucleus]

8. bicarbonate transport (r_1669)
   bicarbonate [cytoplasm] ⇌ bicarbonate [nucleus]

9. CDP transport (r_1675)
   CDP [cytoplasm] ⇌ CDP [nucleus]

10. CO2 transport (r_1694)
   CO2 [nucleus] ⇌ CO2 [cytoplasm]

11. coenzyme A transport (r_1699)
   CoA [cytoplasm] ⇌ CoA [nucleus]

12. dADP transport (r_1720)
   dADP [cytoplasm] ⇌ dADP [nucleus]

13. dCDP transport (r_1721)
   dCDP [cytoplasm] ⇌ dCDP [nucleus]

14. deamino-NAD+ diffusion (r_1726)
   deamido-NAD(+) [cytoplasm] ⇌ deamido-NAD(+) [nucleus]

15. dGDP transport (r_1737)
   dGDP [cytoplasm] ⇌ dGDP [nucleus]

16. dUDP diffusion (r_1751)
   dUDP [cytoplasm] ⇌ dUDP [nucleus]

17. dUMP transport (r_1752)
   dUMP [cytoplasm] ⇌ dUMP [nucleus]

18. GDP transport (r_1802)
   GDP [cytoplasm] ⇌ GDP [nucleus]

19. H+ diffusion (r_1829)
   H+ [cytoplasm] ⇌ H+ [nucleus]

20. hydrogen peroxide transport (r_1839)
   hydrogen peroxide [cytoplasm] ⇌ hydrogen peroxide [nucleus]

21. inositol hexakisphosphate transport (r_1849)
   myo-inositol hexakisphosphate [cytoplasm] ⇌ myo-inositol hexakisphosphate [nucleus]

22. L-glutamate transport (r_1890)
   L-glutamate [cytoplasm] ⇌ L-glutamate [nucleus]

23. L-glutamine transport (r_1892)
   L-glutamine [cytoplasm] ⇌ L-glutamine [nucleus]

24. nicotinamide diffusion (r_1966)
   nicotinamide [cytoplasm] ⇌ nicotinamide [nucleus]

25. NMN transport (r_1970)
   NMN [cytoplasm] ⇌ NMN [nucleus]

26. UMP transport (r_2089)
   UMP [cytoplasm] ⇌ UMP [nucleus]

27. water diffusion (r_2097)
   H2O [cytoplasm] ⇌ H2O [nucleus]

28. 1-phosphatidyl-1D-myo-inositol 4,5-bisphosphate (1-16:0, 2-16:1) transport, nucleus-cytoplasm (r_3632)
   1-phosphatidyl-1D-myo-inositol 4,5-bisphosphate (1-16:0, 2-16:1) [nucleus] ⇌ 1-phosphatidyl-1D-myo-inositol 4,5-bisphosphate (1-16:0, 2-16:1) [cytoplasm]

29. 1-phosphatidyl-1D-myo-inositol 4,5-bisphosphate (1-16:1, 2-16:1) transport, nucleus-cytoplasm (r_3633)
   1-phosphatidyl-1D-myo-inositol 4,5-bisphosphate (1-16:1, 2-16:1) [nucleus] ⇌ 1-phosphatidyl-1D-myo-inositol 4,5-bisphosphate (1-16:1, 2-16:1) [cytoplasm]

30. 1-phosphatidyl-1D-myo-inositol 4,5-bisphosphate (1-18:0, 2-16:1) transport, nucleus-cytoplasm (r_3634)
   1-phosphatidyl-1D-myo-inositol 4,5-bisphosphate (1-18:0, 2-16:1) [nucleus] ⇌ 1-phosphatidyl-1D-myo-inositol 4,5-bisphosphate (1-18:0, 2-16:1) [cytoplasm]

31. 1-phosphatidyl-1D-myo-inositol 4,5-bisphosphate (1-18:1, 2-16:1) transport, nucleus-cytoplasm (r_3635)
   1-phosphatidyl-1D-myo-inositol 4,5-bisphosphate (1-18:1, 2-16:1) [nucleus] ⇌ 1-phosphatidyl-1D-myo-inositol 4,5-bisphosphate (1-18:1, 2-16:1) [cytoplasm]

32. 1-phosphatidyl-1D-myo-inositol 4,5-bisphosphate (1-16:0, 2-18:1) transport, nucleus-cytoplasm (r_3636)
   1-phosphatidyl-1D-myo-inositol 4,5-bisphosphate (1-16:0, 2-18:1) [nucleus] ⇌ 1-phosphatidyl-1D-myo-inositol 4,5-bisphosphate (1-16:0, 2-18:1) [cytoplasm]

33. 1-phosphatidyl-1D-myo-inositol 4,5-bisphosphate (1-16:1, 2-18:1) transport, nucleus-cytoplasm (r_3637)
   1-phosphatidyl-1D-myo-inositol 4,5-bisphosphate (1-16:1, 2-18:1) [nucleus] ⇌ 1-phosphatidyl-1D-myo-inositol 4,5-bisphosphate (1-16:1, 2-18:1) [cytoplasm]

34. 1-phosphatidyl-1D-myo-inositol 4,5-bisphosphate (1-18:0, 2-18:1) transport, nucleus-cytoplasm (r_3638)
   1-phosphatidyl-1D-myo-inositol 4,5-bisphosphate (1-18:0, 2-18:1) [nucleus] ⇌ 1-phosphatidyl-1D-myo-inositol 4,5-bisphosphate (1-18:0, 2-18:1) [cytoplasm]

35. 1-phosphatidyl-1D-myo-inositol 4,5-bisphosphate (1-18:1, 2-18:1) transport, nucleus-cytoplasm (r_3639)
   1-phosphatidyl-1D-myo-inositol 4,5-bisphosphate (1-18:1, 2-18:1) [nucleus] ⇌ 1-phosphatidyl-1D-myo-inositol 4,5-bisphosphate (1-18:1, 2-18:1) [cytoplasm]

36. diglyceride (1-16:0, 2-16:1) transport, nucleus-cytoplasm (r_3640)
   diglyceride (1-16:0, 2-16:1) [nucleus] ⇌ diglyceride (1-16:0, 2-16:1) [cytoplasm]

37. diglyceride (1-16:1, 2-16:1) transport, nucleus-cytoplasm (r_3641)
   diglyceride (1-16:1, 2-16:1) [nucleus] ⇌ diglyceride (1-16:1, 2-16:1) [cytoplasm]

38. diglyceride (1-18:0, 2-16:1) transport, nucleus-cytoplasm (r_3642)
   diglyceride (1-18:0, 2-16:1) [nucleus] ⇌ diglyceride (1-18:0, 2-16:1) [cytoplasm]

39. diglyceride (1-18:1, 2-16:1) transport, nucleus-cytoplasm (r_3643)
   diglyceride (1-18:1, 2-16:1) [nucleus] ⇌ diglyceride (1-18:1, 2-16:1) [cytoplasm]

40. diglyceride (1-16:0, 2-18:1) transport, nucleus-cytoplasm (r_3644)
   diglyceride (1-16:0, 2-18:1) [nucleus] ⇌ diglyceride (1-16:0, 2-18:1) [cytoplasm]

41. diglyceride (1-16:1, 2-18:1) transport, nucleus-cytoplasm (r_3645)
   diglyceride (1-16:1, 2-18:1) [nucleus] ⇌ diglyceride (1-16:1, 2-18:1) [cytoplasm]

42. diglyceride (1-18:0, 2-18:1) transport, nucleus-cytoplasm (r_3646)
   diglyceride (1-18:0, 2-18:1) [nucleus] ⇌ diglyceride (1-18:0, 2-18:1) [cytoplasm]

43. diglyceride (1-18:1, 2-18:1) transport, nucleus-cytoplasm (r_3647)
   diglyceride (1-18:1, 2-18:1) [nucleus] ⇌ diglyceride (1-18:1, 2-18:1) [cytoplasm]

44. ADP-ribose transport (r_4603)
   ADP-ribose [cytoplasm] ⇌ ADP-ribose [nucleus]
   Note: added after Gapfilling (PR #185); unknown transporter

45. UDP transport (r_4610)
   UDP [cytoplasm] ⇌ UDP [nucleus]
   Note: added after Gapfilling (PR #185); unknown transporter

46. TRX1 disulphide transport (r_4612)
   TRX1 disulphide [cytoplasm] ⇌ TRX1 disulphide [nucleus]
   Note: added after Gapfilling (PR #185); seed:rxn13406; unknown transporter

47. (R)-acetoin transport (r_4614)
   (R)-acetoin [cytoplasm] + H+ [cytoplasm] ⇌ H+ [nucleus] + (R)-acetoin [nucleus]
   Note: added after Gapfilling (PR #185); unknown transporter

48. S-adenosyl-L-methionine transport (r_4617)
   S-adenosyl-L-methionine [cytoplasm] ⇌ S-adenosyl-L-methionine [nucleus]
   Note: added after Gapfilling (PR #185); seed:rxn09784;unknown transporter

49. polyphosphate transport, c-n (r_4746)
   H+ [cytoplasm] + polyphosphate [cytoplasm] ⇌ H+ [nucleus] + polyphosphate [nucleus]
   Note: Volatile esters and polyphosphate curation (PR #337)